Lipoic acid metabolism - Chlamydia trachomatis E/SotonE8
KEGG pathway ctrs00785
Organism: Chlamydia trachomatis E/SotonE8 (Prokaryotes > Bacteria > Chlamydiota > Chlamydia)
Derived from the reference map by orthology, which does not show that the pathway is active here.
Class: Metabolism > Metabolism of cofactors and vitamins

[Pyruvate oxidation, pyruvate => acetyl-CoA (module M00307, complete in this genome)]
1) Pyruvate + Thiamin diphosphate => 2-(alpha-Hydroxyethyl)thiamine diphosphate. Pyruvate + Thiamin diphosphate <=> 2-(alpha-Hydroxyethyl)thiamine diphosphate + CO2 (R00014, EC 1.2.4.1). Catalysed by pyruvate dehydrogenase E1 component subunit alpha: SOTONE8_00259; pyruvate dehydrogenase E1 component subunit beta: SOTONE8_00260.
2) 2-(alpha-Hydroxyethyl)thiamine diphosphate + Enzyme N6-(lipoyl)lysine <=> [Dihydrolipoyllysine-residue acetyltransferase] S-acetyldihydrolipoyllysine + Thiamin diphosphate (R03270, EC 1.2.4.1). Catalysed by pyruvate dehydrogenase E1 component subunit alpha: SOTONE8_00259; pyruvate dehydrogenase E1 component subunit beta: SOTONE8_00260.
3) [Dihydrolipoyllysine-residue acetyltransferase] S-acetyldihydrolipoyllysine => Acetyl-CoA + Enzyme N6-(dihydrolipoyl)lysine. Acetyl-CoA + Enzyme N6-(dihydrolipoyl)lysine <=> CoA + [Dihydrolipoyllysine-residue acetyltransferase] S-acetyldihydrolipoyllysine (R02569, EC 2.3.1.12). Catalysed by pyruvate dehydrogenase E2 component (dihydrolipoyllysine-residue acetyltransferase): SOTONE8_00261.
  Alternative to steps 1-3: Pyruvate => Acetyl-CoA. Pyruvate + CoA + NAD+ <=> Acetyl-CoA + CO2 + NADH + H+ (R00209, EC 1.2.1.104). Catalysed by pyruvate dehydrogenase E1 component subunit alpha: SOTONE8_00259; pyruvate dehydrogenase E1 component subunit beta: SOTONE8_00260; dihydrolipoyl dehydrogenase: SOTONE8_00595; pyruvate dehydrogenase E2 component (dihydrolipoyllysine-residue acetyltransferase): SOTONE8_00261.
4) Enzyme N6-(dihydrolipoyl)lysine <=> Enzyme N6-(lipoyl)lysine. Enzyme N6-(dihydrolipoyl)lysine + NAD+ <=> Enzyme N6-(lipoyl)lysine + NADH + H+ (R07618, EC 1.8.1.4). Catalysed by dihydrolipoyl dehydrogenase: SOTONE8_00595.

[Lipoic acid biosynthesis, plants and bacteria, octanoyl-ACP => dihydrolipoyl-E2/H (module M00881, partly present)]
1) Octanoyl-[acp] => [Lipoyl-carrier protein E2]-N6-octanoyl-L-lysine. Reaction R12427. No gene is listed for this step.
2) [Lipoyl-carrier protein E2]-N6-octanoyl-L-lysine => Enzyme N6-(dihydrolipoyl)lysine. [Lipoyl-carrier protein E2]-N6-octanoyl-L-lysine + [Fe-S] cluster scaffold protein carrying a [4Fe-4S]2+ cluster + 2 S-Adenosyl-L-methionine + 2 Reduced [2Fe-2S] ferredoxin + 8 H+ <=> Enzyme N6-(dihydrolipoyl)lysine + [Fe-S] cluster scaffold protein + 2 Hydrogen sulfide + 4 Fe2+ + 2 L-Methionine + 2 5'-Deoxyadenosine + 2 Oxidized [2Fe-2S] ferredoxin (R12423, EC 2.8.1.8). Catalysed by lipoyl synthase: SOTONE8_00596.
3) From the substrate of step 1: Octanoyl-[acp] => [Glycine cleavage system H]-N6-octanoyl-L-lysine. Reaction R12428. No gene is listed for this step.
4) [Glycine cleavage system H]-N6-octanoyl-L-lysine => Dihydrolipoylprotein. [Glycine cleavage system H]-N6-octanoyl-L-lysine + [Fe-S] cluster scaffold protein carrying a [4Fe-4S]2+ cluster + 2 S-Adenosyl-L-methionine + 2 Reduced [2Fe-2S] ferredoxin + 8 H+ <=> Dihydrolipoylprotein + [Fe-S] cluster scaffold protein + 2 Hydrogen sulfide + 4 Fe2+ + 2 L-Methionine + 2 5'-Deoxyadenosine + 2 Oxidized [2Fe-2S] ferredoxin (R12424, EC 2.8.1.8). Catalysed by lipoyl synthase: SOTONE8_00596.

[Further reactions]
  Dihydrolipoylprotein <=> Lipoylprotein. Dihydrolipoylprotein + NAD+ <=> Lipoylprotein + NADH + H+ (R03815, EC 1.8.1.4). Catalysed by dihydrolipoyl dehydrogenase: SOTONE8_00595.
  2-Oxoglutarate + Thiamin diphosphate => 3-Carboxy-1-hydroxypropyl-ThPP. 2-Oxoglutarate + Thiamin diphosphate <=> 3-Carboxy-1-hydroxypropyl-ThPP + CO2 (R00621, EC 1.2.4.2). Catalysed by 2-oxoglutarate dehydrogenase E1 component: SOTONE8_00057.
  3-Carboxy-1-hydroxypropyl-ThPP + Enzyme N6-(lipoyl)lysine <=> [Dihydrolipoyllysine-residue succinyltransferase] S-succinyldihydrolipoyllysine + Thiamin diphosphate (R03316, EC 1.2.4.2). Catalysed by 2-oxoglutarate dehydrogenase E1 component: SOTONE8_00057.
  Links Thiamin diphosphate + 3-Methyl-2-oxobutanoic acid and 2-Methyl-1-hydroxypropyl-ThPP. 3-Methyl-2-oxobutanoic acid + Thiamin diphosphate <=> 2-Methyl-1-hydroxypropyl-ThPP + CO2 (R07599, EC 1.2.4.4). Catalysed by 2-oxoisovalerate dehydrogenase E1 component: SOTONE8_00362.
  Links 2-Methyl-1-hydroxypropyl-ThPP + Enzyme N6-(lipoyl)lysine and Thiamin diphosphate + [Dihydrolipoyllysine-residue (2-methylpropanoyl)transferase] S-(2-methylpropanoyl)dihydrolipoyllysine. 2-Methyl-1-hydroxypropyl-ThPP + Enzyme N6-(lipoyl)lysine <=> [Dihydrolipoyllysine-residue (2-methylpropanoyl)transferase] S-(2-methylpropanoyl)dihydrolipoyllysine + Thiamin diphosphate (R07600, EC 1.2.4.4). Catalysed by 2-oxoisovalerate dehydrogenase E1 component: SOTONE8_00362.
  Links Thiamin diphosphate + 4-Methyl-2-oxopentanoate and 3-Methyl-1-hydroxybutyl-ThPP. 4-Methyl-2-oxopentanoate + Thiamin diphosphate <=> 3-Methyl-1-hydroxybutyl-ThPP + CO2 (R07601, EC 1.2.4.4). Catalysed by 2-oxoisovalerate dehydrogenase E1 component: SOTONE8_00362.
  Links 3-Methyl-1-hydroxybutyl-ThPP + Enzyme N6-(lipoyl)lysine and Thiamin diphosphate + [Dihydrolipoyllysine-residue (2-methylpropanoyl)transferase] S-(3-methylbutanoyl)dihydrolipoyllysine. 3-Methyl-1-hydroxybutyl-ThPP + Enzyme N6-(lipoyl)lysine <=> [Dihydrolipoyllysine-residue (2-methylpropanoyl)transferase] S-(3-methylbutanoyl)dihydrolipoyllysine + Thiamin diphosphate (R07602, EC 1.2.4.4). Catalysed by 2-oxoisovalerate dehydrogenase E1 component: SOTONE8_00362.
  Links Thiamin diphosphate + (S)-3-Methyl-2-oxopentanoic acid and 2-Methyl-1-hydroxybutyl-ThPP. (S)-3-Methyl-2-oxopentanoic acid + Thiamin diphosphate <=> 2-Methyl-1-hydroxybutyl-ThPP + CO2 (R07603, EC 1.2.4.4). Catalysed by 2-oxoisovalerate dehydrogenase E1 component: SOTONE8_00362.
  Links 2-Methyl-1-hydroxybutyl-ThPP + Enzyme N6-(lipoyl)lysine and Thiamin diphosphate + [Dihydrolipoyllysine-residue (2-methylpropanoyl)transferase] S-(2-methylbutanoyl)dihydrolipoyllysine. 2-Methyl-1-hydroxybutyl-ThPP + Enzyme N6-(lipoyl)lysine <=> [Dihydrolipoyllysine-residue (2-methylpropanoyl)transferase] S-(2-methylbutanoyl)dihydrolipoyllysine + Thiamin diphosphate (R07604, EC 1.2.4.4). Catalysed by 2-oxoisovalerate dehydrogenase E1 component: SOTONE8_00362.
  [Dihydrolipoyllysine-residue succinyltransferase] S-glutaryldihydrolipoyllysine => Enzyme N6-(dihydrolipoyl)lysine + Glutaryl-CoA. Glutaryl-CoA + Enzyme N6-(dihydrolipoyl)lysine <=> CoA + [Dihydrolipoyllysine-residue succinyltransferase] S-glutaryldihydrolipoyllysine (R02571, EC 2.3.1.61). Catalysed by 2-oxoglutarate dehydrogenase E2 component (dihydrolipoamide succinyltransferase): SOTONE8_00058, SOTONE8_00426.
  [Dihydrolipoyllysine-residue succinyltransferase] S-succinyldihydrolipoyllysine => Succinyl-CoA + Enzyme N6-(dihydrolipoyl)lysine. Succinyl-CoA + Enzyme N6-(dihydrolipoyl)lysine <=> CoA + [Dihydrolipoyllysine-residue succinyltransferase] S-succinyldihydrolipoyllysine (R02570, EC 2.3.1.61). Catalysed by 2-oxoglutarate dehydrogenase E2 component (dihydrolipoamide succinyltransferase): SOTONE8_00058, SOTONE8_00426.
  (R)-Lipoate => Lipoyl-AMP. ATP + (R)-Lipoate <=> Diphosphate + Lipoyl-AMP (R07770, EC 6.3.1.20). Catalysed by lipoate---protein ligase: SOTONE8_00299, SOTONE8_00535.
  Octanoic acid => [Lipoyl-carrier protein E2]-N6-octanoyl-L-lysine. ATP + Octanoic acid + Lipoyl-carrier protein E2 <=> [Lipoyl-carrier protein E2]-N6-octanoyl-L-lysine + AMP + Diphosphate (R12429, EC 6.3.1.20). Catalysed by lipoate---protein ligase: SOTONE8_00299, SOTONE8_00535.
  (R)-Lipoate => Lipoylprotein. ATP + (R)-Lipoate + Glycine cleavage system H <=> Lipoylprotein + AMP + Diphosphate (R12433, EC 6.3.1.20). Catalysed by lipoate---protein ligase: SOTONE8_00299, SOTONE8_00535.
  Dihydrolipoate => Dihydrolipoyl-AMP. ATP + Dihydrolipoate <=> Dihydrolipoyl-AMP + Diphosphate (R12434). Catalysed by lipoate---protein ligase: SOTONE8_00299, SOTONE8_00535.
  (R)-Lipoate => Enzyme N6-(lipoyl)lysine. ATP + (R)-Lipoate + Lipoyl-carrier protein E2 <=> Enzyme N6-(lipoyl)lysine + AMP + Diphosphate (R12449, EC 6.3.1.20). Catalysed by lipoate---protein ligase: SOTONE8_00299, SOTONE8_00535.

[Other genes on the map]
  SOTONE8_00296: glycine cleavage system protein H [K02437]

[Modules complete in this genome]
  Pyruvate oxidation, pyruvate => acetyl-CoA (M00307)
